Nucleotides in Acinetobacter pittii PHEA 2
Subsystem of EMBL GEMs Acinetobacter pittii PHEA 2, a genome-scale metabolic model of Acinetobacter pittii PHEA 2. It holds 3 reactions and 3 genes.
The model file names no subsystems; reactions are grouped by the subsystem or pathway that their identifiers have in BiGG, VMH, KEGG or MetaCyc, so a group may be only a fragment of its pathway.

1. Adenylate kinase (CPK1)
   CMP + CTP ⇌ 2 CDP  (cytosol)
   Genes: YP_004994573.1

2. Adenylate kinase (CYTK2_1)
   CTP + DCMP ⇌ CDP + DCDP  (cytosol)
   Genes: YP_004994573.1

3. Sulfate adenylyltransferase (SADT), EC 2.7.7.4
   ATP + H+ + Sulfate → Adenosine 5'-phosphosulfate + Diphosphate  (cytosol)
   Genes: YP_004994550.1 and YP_004994551.1

Genes: YP_004994573.1, YP_004994550.1, YP_004994551.1